One carbon pool by folate in Prevotella ruminicola (strain ATCC 19189 / JCM 8958 / 23)
Subsystem of Path2Models BMID000000141980, a genome-scale metabolic model of Prevotella ruminicola (strain ATCC 19189 / JCM 8958 / 23). It holds 26 reactions and 23 genes.
The model assigns no subsystems; reactions are grouped by the KEGG pathway of their KEGG reaction, so a group may be only a fragment of its pathway. Arrows are two-way because the pipeline did not curate directions.

reaction | equation | compartment | EC | gene rule | PMID
5,10-Methylenetetrahydrofolate:dUMP C-methyltransferase | (6R)-5,10-methylenetetrahydrofolate + dUMP <=> dTMP + dihydrofolate(2-) | intracellular | 2.1.1.45 | PRU_RS06630 or MetaCyc_GHX6_1232_MONOMER | -
5,6,7,8-tetrahydrofolate:NAD+ oxidoreductase | H(+) + NADH(2-) + dihydrofolate(2-) <=> (6S)-5,6,7,8-tetrahydrofolate + NAD(+) | intracellular | 1.5.1.3 | PRU_RS06635 | -
dihydrofolate:NAD+ oxidoreductase | H(+) + NADH(2-) + folate <=> dihydrofolate(2-) + NAD(+) | intracellular | 1.5.1.3 | PRU_RS06635 | -
5,6,7,8-tetrahydrofolate:NADP+ oxidoreductase | H(+) + dihydrofolate(2-) + NADPH <=> NADP(+) + (6S)-5,6,7,8-tetrahydrofolate | intracellular | 1.5.1.3 | PRU_RS06635 or MetaCyc_GHX6_1233_MONOMER | -
dihydrofolate:NADP+ oxidoreductase | H(+) + NADPH + folate <=> dihydrofolate(2-) + NADP(+) | intracellular | 1.5.1.3 | PRU_RS06635 | -
5-methyltetrahydrofolate:NADP+ oxidoreductase | H(+) + (6R)-5,10-methylenetetrahydrofolate + NADPH <=> 5-methyltetrahydrofolate(2-) + NADP(+) | intracellular | 1.5.1.20, 1.7.99.5 | metF | -
5-Methyltetrahydrofolate:L-homocysteine S-methyltransferase | L-methionine zwitterion + (6S)-5,6,7,8-tetrahydrofolate <=> homocysteine zwitterion + 5-methyltetrahydrofolate(2-) | intracellular | 2.1.1.13, 2.1.1.14 | metH or MetaCyc_GHX6_774_MONOMER | -
5-methyltetrahydrofolate:NAD+ oxidoreductase | H(+) + NADH(2-) + (6R)-5,10-methylenetetrahydrofolate <=> 5-methyltetrahydrofolate(2-) + NAD(+) | intracellular | 1.5.1.20 | metF or MetaCyc_GHX6_1644_MONOMER | -
5-methyltetrahydrofolate:ferredoxin oxidoreductase | 2 H(+) + 2 reduced ferredoxin + (6R)-5,10-methylenetetrahydrofolate <=> 2 oxidized ferredoxin + 5-methyltetrahydrofolate(2-) | intracellular | 1.5.7.1 | metF | -
Trimethylsulfonium:tetrahydrofolate N-methyltransferase | H(+) + 5-methyltetrahydrofolate(2-) + dimethyl sulfide <=> trimethylsulfonium + (6S)-5,6,7,8-tetrahydrofolate | intracellular | 2.1.1.19 | - | -
10-Formyltetrahydrofolate:5'-phosphoribosylglycinamide formyltransferase | H(+) + N(2)-formyl-N(1)-(5-phospho-D-ribosyl)glycinamide(2-) + (6S)-5,6,7,8-tetrahydrofolate <=> 10-formyltetrahydrofolate(2-) + N(1)-(5-phospho-D-ribosyl)glycinamide(1-) | intracellular | 2.1.2.2 | purT or purN or PRU_RS08835 or PRU_RS09960 or MetaCyc_GHX6_1973_MONOMER | -
10-Formyltetrahydrofolate:5'-phosphoribosyl-5-amino-4-imidazolecarboxamide formyltransferase | 10-formyltetrahydrofolate(2-) + 5-amino-1-(5-phospho-D-ribosyl)imidazole-4-carboxamide(2-) <=> 5-formamido-1-(5-phospho-D-ribosyl)imidazole-4-carboxamide(2-) + (6S)-5,6,7,8-tetrahydrofolate | intracellular | 2.1.2.3 | PRU_RS08835 or PRU_RS09960 or purT or purN or MetaCyc_GHX6_1862_MONOMER | -
5,10-Methylenetetrahydrofolate:glycine hydroxymethyltransferase | (6R)-5,10-methylenetetrahydrofolate + H2O + glycine <=> L-serine + (6S)-5,6,7,8-tetrahydrofolate | intracellular | 2.1.2.1 | glyA or gcvT or MetaCyc_GHX6_615_MONOMER | -
S-aminomethyldihydrolipoylprotein:(6S)-tetrahydrofolate aminomethyltransferase (ammonia-forming) | NH4(+) + dihydrolipoylprotein + (6R)-5,10-methylenetetrahydrofolate <=> (6S)-5,6,7,8-tetrahydrofolate + S(8)-aminomethyldihydrolipoylprotein | intracellular | 2.1.2.10 | gcvT or glyA | -
10-Formyltetrahydrofolate amidohydrolase | H2O + 10-formyltetrahydrofolate(2-) <=> H(+) + formate + (6S)-5,6,7,8-tetrahydrofolate | intracellular | 3.5.1.10 | purU or MetaCyc_GHX6_471_MONOMER | -
Formate:tetrahydrofolate ligase (ADP-forming) | ATP + formate + (6S)-5,6,7,8-tetrahydrofolate <=> 10-formyltetrahydrofolate(2-) + ADP + phosphate | intracellular | 3.5.4.9, 6.3.4.3 | purT or PRU_RS08835 or PRU_RS09960 or purN | -
5,10-Methenyltetrahydrofolate 5-hydrolase (decyclizing) | H2O + (6R)-5,10-methenyltetrahydrofolate <=> H(+) + 10-formyltetrahydrofolate(2-) | intracellular | 3.5.4.9, 6.3.4.3 | folD or MetaCyc_GHX6_1108_MONOMER | -
10-Formyltetrahydrofolate:L-methionyl-tRNA N-formyltransferase | (6S)-5,6,7,8-tetrahydrofolate + N-formylmethionyl-tRNA(fMet) <=> 10-formyltetrahydrofolate(2-) + Met-tRNA(Met) | intracellular | 2.1.2.9 | fmt | -
R04326 | H2O + N(1)-(5-phospho-D-ribosyl)glycinamide(1-) + (6R)-5,10-methenyltetrahydrofolate <=> 2 H(+) + N(2)-formyl-N(1)-(5-phospho-D-ribosyl)glycinamide(2-) + (6S)-5,6,7,8-tetrahydrofolate | intracellular | 2.1.2.2 | purT or purN | -
5,6,7,8-tetrahydrofolate:NAD+ oxidoreductase | 2 H(+) + 2 NADH(2-) + folate <=> (6S)-5,6,7,8-tetrahydrofolate + 2 NAD(+) | intracellular | 1.5.1.3 | PRU_RS06635 | -
5,10-methylenetetrahydrofolate:NAD+ oxidoreductase | (6R)-5,10-methylenetetrahydrofolate + NAD(+) <=> NADH(2-) + (6R)-5,10-methenyltetrahydrofolate | intracellular | 1.5.1.15, 1.5.1.5 | folD or MetaCyc_GHX6_1108_MONOMER | -
5,10-methylenetetrahydrofolate:NADP+ oxidoreductase | (6R)-5,10-methylenetetrahydrofolate + NADP(+) <=> (6R)-5,10-methenyltetrahydrofolate + NADPH | intracellular | 1.5.1.5 | folD or MetaCyc_GHX6_1108_MONOMER | -
5-Formyltetrahydrofolate cyclo-ligase (ADP-forming) | H(+) + ATP + 5-Formyltetrahydrofolate <=> H(+) + (6R)-5,10-methenyltetrahydrofolate + ADP + phosphate | intracellular | 6.3.3.2 | PRU_RS00980 | -
S-Aminomethyldihydrolipoylprotein:(6S)-tetrahydrofolate aminomethyltransferase (ammonia-forming) | H2O + (6R)-5,10-methenyltetrahydrofolate <=> H(+) + 5-Formyltetrahydrofolate | intracellular | 2.1.2.10 | gcvT | -
5,6,7,8-tetrahydrofolate:NADP+ oxidoreductase | 2 H(+) + 2 NADPH + folate <=> 2 NADP(+) + (6S)-5,6,7,8-tetrahydrofolate | intracellular | 1.5.1.3 | PRU_RS06635 | -
5,10-Methylenetetrahydrofolate:D-alanine 2-hydroxymethyltransferase | D-alanine zwitterion + (6R)-5,10-methylenetetrahydrofolate + H2O <=> 2-methylserine zwitterion + (6S)-5,6,7,8-tetrahydrofolate | intracellular | 2.1.2.7 | glyA or gcvT | -

Genes: purT, purN, PRU_RS08835, PRU_RS09960, MetaCyc_GHX6_1973_MONOMER, MetaCyc_GHX6_1862_MONOMER, PRU_RS06630, MetaCyc_GHX6_1232_MONOMER, glyA, gcvT, MetaCyc_GHX6_615_MONOMER, metH, MetaCyc_GHX6_774_MONOMER, purU, MetaCyc_GHX6_471_MONOMER, PRU_RS06635, MetaCyc_GHX6_1233_MONOMER, metF, MetaCyc_GHX6_1644_MONOMER, folD, MetaCyc_GHX6_1108_MONOMER, PRU_RS00980, fmt